Galactose metabolism in Nitratidesulfovibrio vulgaris DP4
Subsystem of Desulfovibrio_1 (cgj-tang/MAMBO_MCMC_run), a genome-scale metabolic model of Nitratidesulfovibrio vulgaris DP4. It holds 3 reactions and 5 genes.
The model file names no subsystems; reactions are grouped by the subsystem or pathway that their identifiers have in BiGG, VMH, KEGG or MetaCyc, so a group may be only a fragment of its pathway.

1. UDPglucose 4-epimerase (rxn00214_c0), EC 5.1.3.2
   UDP-glucose <-> UDP-galactose  (cytosol_0)
   Genes: (fig|391774.8.peg.2879) or (fig|391774.8.peg.1921) or (fig|391774.8.peg.541)

2. ATP:D-tagatose 6-phosphotransferase (rxn02094_c0), EC 2.7.1.101
   ATP + D-Tagatose <-> ADP + H+ + D-Tagatose 6-phosphate  (cytosol_0)
   Genes: fig|391774.8.peg.395

3. ATP:D-tagatose-6-phosphate 1-phosphotransferase (rxn02314_c0), EC 2.7.1.11, 2.7.1.144, 2.7.1.56
   ATP + D-Tagatose 6-phosphate <-> ADP + H+ + D-Tagatose 1,6-biphosphate  (cytosol_0)
   Genes: fig|391774.8.peg.1364

Genes: fig|391774.8.peg.1364, fig|391774.8.peg.2879, fig|391774.8.peg.1921, fig|391774.8.peg.541, fig|391774.8.peg.395